ecModel_batch (SysBioChalmers/EnzymeConstrained_humanModels): Transport reactions (part 6 of 15)
Organism: Homo sapiens
3306 reactions and 361 genes.

1135. HMR_5525
   cysteine [cytosol] + tryptophan [extracellular] → cysteine [extracellular] + tryptophan [cytosol]
   Genes: SLC7A5

1136. HMR_5711
   cysteine [extracellular] + methionine [cytosol] + Na+ [extracellular] → cysteine [cytosol] + methionine [extracellular] + Na+ [cytosol]
   Genes: SLC7A6

1137. HMR_5534
   cysteine [cytosol] + phenylalanine [extracellular] → cysteine [extracellular] + phenylalanine [cytosol]
   Genes: SLC7A5 or ABCA1

1138. HMR_5712
   cysteine [extracellular] + Na+ [extracellular] + tryptophan [cytosol] → cysteine [cytosol] + Na+ [cytosol] + tryptophan [extracellular]
   Genes: SLC7A6

1139. HMR_5542
   cysteine [cytosol] + tyrosine [extracellular] → cysteine [extracellular] + tyrosine [cytosol]
   Genes: SLC7A5

1140. HMR_5713
   cysteine [extracellular] + Na+ [extracellular] + phenylalanine [cytosol] → cysteine [cytosol] + Na+ [cytosol] + phenylalanine [extracellular]
   Genes: SLC7A6

1141. HMR_5551
   cysteine [cytosol] + proline [extracellular] → cysteine [extracellular] + proline [cytosol]
   Genes: SLC7A5

1142. HMR_5714
   cysteine [extracellular] + Na+ [extracellular] + tyrosine [cytosol] → cysteine [cytosol] + Na+ [cytosol] + tyrosine [extracellular]
   Genes: SLC7A6

1143. HMR_5553
   cysteine [cytosol] + valine [extracellular] → cysteine [extracellular] + valine [cytosol]
   Genes: SLC7A5

1144. HMR_5715
   cysteine [extracellular] + leucine [cytosol] + Na+ [extracellular] → cysteine [cytosol] + leucine [extracellular] + Na+ [cytosol]
   Genes: SLC7A6

1145. HMR_5554
   cysteine [cytosol] + threonine [extracellular] → cysteine [extracellular] + threonine [cytosol]
   Genes: SLC7A5

1146. HMR_5716
   cysteine [extracellular] + Na+ [extracellular] + proline [cytosol] → cysteine [cytosol] + Na+ [cytosol] + proline [extracellular]
   Genes: SLC7A6

1147. HMR_5555
   cysteine [cytosol] + homoserine [extracellular] → cysteine [extracellular] + homoserine [cytosol]
   Genes: SLC7A5

1148. HMR_5717
   asparagine [cytosol] + cysteine [extracellular] + Na+ [extracellular] → asparagine [extracellular] + cysteine [cytosol] + Na+ [cytosol]
   Genes: SLC7A6 or SLC1A5 or SLC1A4

1149. HMR_5884
   asparagine [extracellular] + Na+ [extracellular] + ornithine [cytosol] → asparagine [cytosol] + Na+ [cytosol] + ornithine [extracellular]
   Genes: SLC7A6

1150. HMR_5672
   asparagine [cytosol] + Na+ [extracellular] + tryptophan [extracellular] → asparagine [extracellular] + Na+ [cytosol] + tryptophan [cytosol]
   Genes: SLC7A6 or SLC7A5

1151. HMR_5885
   asparagine [extracellular] + histidine [cytosol] + Na+ [extracellular] → asparagine [cytosol] + histidine [extracellular] + Na+ [cytosol]
   Genes: SLC7A6

1152. HMR_5687
   asparagine [cytosol] + Na+ [extracellular] + phenylalanine [extracellular] → asparagine [extracellular] + Na+ [cytosol] + phenylalanine [cytosol]
   Genes: SLC7A6

1153. HMR_5886
   asparagine [extracellular] + citrulline [cytosol] + Na+ [extracellular] → asparagine [cytosol] + citrulline [extracellular] + Na+ [cytosol]
   Genes: SLC7A6

1154. HMR_5702
   asparagine [cytosol] + Na+ [extracellular] + tyrosine [extracellular] → asparagine [extracellular] + Na+ [cytosol] + tyrosine [cytosol]
   Genes: SLC7A6

1155. HMR_6382
   asparagine [extracellular] + H+ [cytosol] + Na+ [extracellular] → asparagine [cytosol] + H+ [extracellular] + Na+ [cytosol]
   Genes: SLC38A2

1156. HMR_5732
   asparagine [cytosol] + leucine [extracellular] + Na+ [extracellular] → asparagine [extracellular] + leucine [cytosol] + Na+ [cytosol]
   Genes: SLC7A6

1157. (reversible) (HMR_5468_REV)
   asparagine [extracellular] + glycine [cytosol] → asparagine [cytosol] + glycine [extracellular]
   Genes: SLC7A5

1158. HMR_5747
   asparagine [cytosol] + Na+ [extracellular] + proline [extracellular] → asparagine [extracellular] + Na+ [cytosol] + proline [cytosol]
   Genes: SLC7A6

1159. (reversible) (HMR_5495_REV)
   asparagine [extracellular] + glutamine [cytosol] → asparagine [cytosol] + glutamine [extracellular]
   Genes: SLC7A5

1160. HMR_5778
   asparagine [cytosol] + Na+ [extracellular] + valine [extracellular] → asparagine [extracellular] + Na+ [cytosol] + valine [cytosol]
   Genes: SLC7A6

1161. (reversible) (HMR_5507_REV)
   asparagine [extracellular] + serine [cytosol] → asparagine [cytosol] + serine [extracellular]
   Genes: SLC7A5

1162. HMR_5793
   asparagine [cytosol] + Na+ [extracellular] + threonine [extracellular] → asparagine [extracellular] + Na+ [cytosol] + threonine [cytosol]
   Genes: SLC7A6 or SLC1A5

1163. (reversible) (HMR_5518_REV)
   asparagine [extracellular] + methionine [cytosol] → asparagine [cytosol] + methionine [extracellular]
   Genes: SLC7A5

1164. HMR_5808
   asparagine [cytosol] + homoserine [extracellular] + Na+ [extracellular] → asparagine [extracellular] + homoserine [cytosol] + Na+ [cytosol]
   Genes: SLC7A6

1165. (reversible) (HMR_5528_REV)
   asparagine [extracellular] + tryptophan [cytosol] → asparagine [cytosol] + tryptophan [extracellular]
   Genes: SLC7A5 or ABCA1

1166. HMR_5823
   asparagine [cytosol] + isoleucine [extracellular] + Na+ [extracellular] → asparagine [extracellular] + isoleucine [cytosol] + Na+ [cytosol]
   Genes: SLC7A6

1167. (reversible) (HMR_5537_REV)
   asparagine [extracellular] + phenylalanine [cytosol] → asparagine [cytosol] + phenylalanine [extracellular]
   Genes: SLC7A5 or ABCA1

1168. (reversible) (HMR_5482_REV)
   alanine [extracellular] + asparagine [cytosol] → alanine [cytosol] + asparagine [extracellular]
   Genes: SLC7A5

1169. (reversible) (HMR_5545_REV)
   asparagine [extracellular] + tyrosine [cytosol] → asparagine [cytosol] + tyrosine [extracellular]
   Genes: SLC7A5

1170. HMR_5464
   glycine [cytosol] + tyrosine [extracellular] → glycine [extracellular] + tyrosine [cytosol]
   Genes: SLC7A5

1171. HMR_5588
   glutamine [cytosol] + glycine [extracellular] + Na+ [extracellular] → glutamine [extracellular] + glycine [cytosol] + Na+ [cytosol]
   Genes: SLC7A6 or SLC7A5

1172. HMR_5625
   glutamine [extracellular] + leucine [cytosol] + Na+ [extracellular] → glutamine [cytosol] + leucine [extracellular] + Na+ [cytosol]
   Genes: SLC7A6 or SLC7A5

1173. HMR_5496
   glutamine [cytosol] + valine [extracellular] → glutamine [extracellular] + valine [cytosol]
   Genes: SLC7A5

1174. HMR_5626
   glutamine [extracellular] + Na+ [extracellular] + proline [cytosol] → glutamine [cytosol] + Na+ [cytosol] + proline [extracellular]
   Genes: SLC7A6 or SLC7A5

1175. HMR_5497
   glutamine [cytosol] + threonine [extracellular] → glutamine [extracellular] + threonine [cytosol]
   Genes: SLC7A5 or SLC3A2

1176. HMR_5628
   glutamine [extracellular] + Na+ [extracellular] + valine [cytosol] → glutamine [cytosol] + Na+ [cytosol] + valine [extracellular]
   Genes: SLC7A6 or SLC7A5

1177. HMR_5498
   glutamine [cytosol] + homoserine [extracellular] → glutamine [extracellular] + homoserine [cytosol]
   Genes: SLC7A5

1178. HMR_5629
   glutamine [extracellular] + Na+ [extracellular] + threonine [cytosol] → glutamine [cytosol] + Na+ [cytosol] + threonine [extracellular]
   Genes: SLC7A6 or SLC1A5

1179. HMR_5499
   glutamine [cytosol] + isoleucine [extracellular] → glutamine [extracellular] + isoleucine [cytosol]
   Genes: SLC7A5

1180. HMR_5630
   glutamine [extracellular] + homoserine [cytosol] + Na+ [extracellular] → glutamine [cytosol] + homoserine [extracellular] + Na+ [cytosol]
   Genes: SLC7A6 or SLC7A5

1181. HMR_5634
   glutamine [cytosol] + Na+ [extracellular] + serine [extracellular] → glutamine [extracellular] + Na+ [cytosol] + serine [cytosol]
   Genes: SLC7A6 or SLC1A5

1182. HMR_5631
   glutamine [extracellular] + isoleucine [cytosol] + Na+ [extracellular] → glutamine [cytosol] + isoleucine [extracellular] + Na+ [cytosol]
   Genes: SLC7A6 or SLC7A5

1183. HMR_5649
   glutamine [cytosol] + methionine [extracellular] + Na+ [extracellular] → glutamine [extracellular] + methionine [cytosol] + Na+ [cytosol]
   Genes: SLC7A6 or SLC7A5

1184. HMR_5837
   glutamine [extracellular] + lysine [cytosol] + Na+ [extracellular] → glutamine [cytosol] + lysine [extracellular] + Na+ [cytosol]
   Genes: SLC7A6

1185. HMR_5664
   glutamine [cytosol] + Na+ [extracellular] + tryptophan [extracellular] → glutamine [extracellular] + Na+ [cytosol] + tryptophan [cytosol]
   Genes: SLC7A6 or SLC7A5

1186. HMR_5839
   glutamine [extracellular] + Na+ [extracellular] + ornithine [cytosol] → glutamine [cytosol] + Na+ [cytosol] + ornithine [extracellular]
   Genes: SLC7A6

1187. HMR_5679
   glutamine [cytosol] + Na+ [extracellular] + phenylalanine [extracellular] → glutamine [extracellular] + Na+ [cytosol] + phenylalanine [cytosol]
   Genes: SLC7A6

1188. HMR_5840
   glutamine [extracellular] + histidine [cytosol] + Na+ [extracellular] → glutamine [cytosol] + histidine [extracellular] + Na+ [cytosol]
   Genes: SLC7A6

1189. HMR_5694
   glutamine [cytosol] + Na+ [extracellular] + tyrosine [extracellular] → glutamine [extracellular] + Na+ [cytosol] + tyrosine [cytosol]
   Genes: SLC7A6

1190. HMR_5841
   citrulline [cytosol] + glutamine [extracellular] + Na+ [extracellular] → citrulline [extracellular] + glutamine [cytosol] + Na+ [cytosol]
   Genes: SLC7A6

1191. (reversible) (HMR_4849_REV)
   citrulline [extracellular] → citrulline [cytosol]
   Genes: SLC7A2

1192. HMR_4849
   citrulline [cytosol] → citrulline [extracellular]
   Genes: SLC7A2

1193. (reversible) (HMR_5581_REV)
   citrulline [extracellular] + lysine [cytosol] → citrulline [cytosol] + lysine [extracellular]
   Genes: SLC7A6 or SLC7A5

1194. HMR_5581
   citrulline [cytosol] + lysine [extracellular] → citrulline [extracellular] + lysine [cytosol]
   Genes: SLC7A6 or SLC7A5

1195. (reversible) (HMR_5586_REV)
   citrulline [extracellular] + histidine [cytosol] → citrulline [cytosol] + histidine [extracellular]
   Genes: SLC7A6 or SLC7A5

1196. HMR_5586
   citrulline [cytosol] + histidine [extracellular] → citrulline [extracellular] + histidine [cytosol]
   Genes: SLC7A6 or SLC7A5

1197. HMR_5070
   histidine [cytosol] → histidine [extracellular]
   Genes: (SLC7A8 and SLC3A2) or SLC7A2 or SLC7A5 or SLC36A1 or SLC7A1 or SLC43A1 or SLC7A7 or SLC43A2

1198. HMR_5333
   histidine [extracellular] + Na+ [extracellular] → histidine [cytosol] + Na+ [cytosol]
   Genes: SLC38A2

1199. HMR_5580
   histidine [cytosol] + lysine [extracellular] → histidine [extracellular] + lysine [cytosol]
   Genes: SLC7A6 or SLC7A5

1200. HMR_6384
   H+ [cytosol] + histidine [extracellular] + Na+ [extracellular] → H+ [extracellular] + histidine [cytosol] + Na+ [cytosol]
   Genes: SLC38A2

1201. HMR_5585
   histidine [cytosol] + ornithine [extracellular] → histidine [extracellular] + ornithine [cytosol]
   Genes: SLC7A6 or SLC7A5

1202. Transport of L-Histidine by Y+Lat1 Or Y+Lat2 Transporters (HISyLATtc)
   arginine [cytosol] + histidine [extracellular] + Na+ [extracellular] → arginine [extracellular] + histidine [cytosol] + Na+ [cytosol]
   Genes: (SLC7A6 and SLC3A2) or (SLC7A7 and SLC3A2)

1203. HMR_5830
   glycine [extracellular] + histidine [cytosol] + Na+ [extracellular] → glycine [cytosol] + histidine [extracellular] + Na+ [cytosol]
   Genes: SLC7A6

1204. HMR_5462
   glycine [cytosol] + tryptophan [extracellular] → glycine [extracellular] + tryptophan [cytosol]
   Genes: SLC7A5

1205. HMR_5589
   glycine [extracellular] + Na+ [extracellular] + serine [cytosol] → glycine [cytosol] + Na+ [cytosol] + serine [extracellular]
   Genes: SLC7A6 or SLC7A5

1206. HMR_5466
   glycine [cytosol] + leucine [extracellular] → glycine [extracellular] + leucine [cytosol]
   Genes: SLC7A5

1207. HMR_5590
   glycine [extracellular] + methionine [cytosol] + Na+ [extracellular] → glycine [cytosol] + methionine [extracellular] + Na+ [cytosol]
   Genes: SLC7A6 or SLC7A5

1208. HMR_5467
   glycine [cytosol] + proline [extracellular] → glycine [extracellular] + proline [cytosol]
   Genes: SLC7A5

1209. HMR_5591
   glycine [extracellular] + Na+ [extracellular] + tryptophan [cytosol] → glycine [cytosol] + Na+ [cytosol] + tryptophan [extracellular]
   Genes: SLC7A6 or SLC7A5

1210. HMR_5469
   glycine [cytosol] + valine [extracellular] → glycine [extracellular] + valine [cytosol]
   Genes: SLC7A5

1211. HMR_5592
   glycine [extracellular] + Na+ [extracellular] + phenylalanine [cytosol] → glycine [cytosol] + Na+ [cytosol] + phenylalanine [extracellular]
   Genes: SLC7A6 or SLC7A5

1212. HMR_5470
   glycine [cytosol] + threonine [extracellular] → glycine [extracellular] + threonine [cytosol]
   Genes: SLC7A5 or SLC3A2

1213. HMR_5593
   glycine [extracellular] + Na+ [extracellular] + tyrosine [cytosol] → glycine [cytosol] + Na+ [cytosol] + tyrosine [extracellular]
   Genes: SLC7A6 or SLC7A5

1214. HMR_5471
   glycine [cytosol] + homoserine [extracellular] → glycine [extracellular] + homoserine [cytosol]
   Genes: SLC7A5

1215. HMR_5594
   cysteine [cytosol] + glycine [extracellular] + Na+ [extracellular] → cysteine [extracellular] + glycine [cytosol] + Na+ [cytosol]
   Genes: SLC7A6 or SLC7A5

1216. HMR_5718
   cysteine [extracellular] + Na+ [extracellular] + valine [cytosol] → cysteine [cytosol] + Na+ [cytosol] + valine [extracellular]
   Genes: SLC7A6

1217. HMR_5556
   cysteine [cytosol] + isoleucine [extracellular] → cysteine [extracellular] + isoleucine [cytosol]
   Genes: SLC7A5

1218. HMR_5719
   cysteine [extracellular] + Na+ [extracellular] + threonine [cytosol] → cysteine [cytosol] + Na+ [cytosol] + threonine [extracellular]
   Genes: SLC7A6 or SLC1A5 or SLC1A4 or SLC7A11

1219. HMR_5639
   cysteine [cytosol] + Na+ [extracellular] + serine [extracellular] → cysteine [extracellular] + Na+ [cytosol] + serine [cytosol]
   Genes: SLC7A6 or SLC1A5 or SLC1A4

1220. HMR_5720
   cysteine [extracellular] + homoserine [cytosol] + Na+ [extracellular] → cysteine [cytosol] + homoserine [extracellular] + Na+ [cytosol]
   Genes: SLC7A6

1221. HMR_5654
   cysteine [cytosol] + methionine [extracellular] + Na+ [extracellular] → cysteine [extracellular] + methionine [cytosol] + Na+ [cytosol]
   Genes: SLC7A6 or SLC7A5

1222. HMR_5721
   cysteine [extracellular] + isoleucine [cytosol] + Na+ [extracellular] → cysteine [cytosol] + isoleucine [extracellular] + Na+ [cytosol]
   Genes: SLC7A6

1223. HMR_5669
   cysteine [cytosol] + Na+ [extracellular] + tryptophan [extracellular] → cysteine [extracellular] + Na+ [cytosol] + tryptophan [cytosol]
   Genes: SLC7A6 or SLC7A5

1224. HMR_5867
   cysteine [extracellular] + lysine [cytosol] + Na+ [extracellular] → cysteine [cytosol] + lysine [extracellular] + Na+ [cytosol]
   Genes: SLC7A6

1225. HMR_5684
   cysteine [cytosol] + Na+ [extracellular] + phenylalanine [extracellular] → cysteine [extracellular] + Na+ [cytosol] + phenylalanine [cytosol]
   Genes: SLC7A6

1226. HMR_5868
   arginine [cytosol] + cysteine [extracellular] + Na+ [extracellular] → arginine [extracellular] + cysteine [cytosol] + Na+ [cytosol]
   Genes: SLC7A6

1227. HMR_5699
   cysteine [cytosol] + Na+ [extracellular] + tyrosine [extracellular] → cysteine [extracellular] + Na+ [cytosol] + tyrosine [cytosol]
   Genes: SLC7A6

1228. HMR_5869
   cysteine [extracellular] + Na+ [extracellular] + ornithine [cytosol] → cysteine [cytosol] + Na+ [cytosol] + ornithine [extracellular]
   Genes: SLC7A6

1229. HMR_5730
   cysteine [cytosol] + leucine [extracellular] + Na+ [extracellular] → cysteine [extracellular] + leucine [cytosol] + Na+ [cytosol]
   Genes: SLC7A6

1230. HMR_5870
   cysteine [extracellular] + histidine [cytosol] + Na+ [extracellular] → cysteine [cytosol] + histidine [extracellular] + Na+ [cytosol]
   Genes: SLC7A6

1231. HMR_5745
   cysteine [cytosol] + Na+ [extracellular] + proline [extracellular] → cysteine [extracellular] + Na+ [cytosol] + proline [cytosol]
   Genes: SLC7A6

1232. HMR_5871
   citrulline [cytosol] + cysteine [extracellular] + Na+ [extracellular] → citrulline [extracellular] + cysteine [cytosol] + Na+ [cytosol]
   Genes: SLC7A6

1233. HMR_5775
   cysteine [cytosol] + Na+ [extracellular] + valine [extracellular] → cysteine [extracellular] + Na+ [cytosol] + valine [cytosol]
   Genes: SLC7A6

1234. HMR_6377
   cysteine [extracellular] + Na+ [extracellular] → cysteine [cytosol] + Na+ [cytosol]
   Genes: SLC6A15 or SLC1A5 or SLC1A4

1235. HMR_5790
   cysteine [cytosol] + Na+ [extracellular] + threonine [extracellular] → cysteine [extracellular] + Na+ [cytosol] + threonine [cytosol]
   Genes: SLC7A6 or SLC1A5 or SLC1A4

1236. (reversible) (HMR_5465_REV)
   cysteine [extracellular] + glycine [cytosol] → cysteine [cytosol] + glycine [extracellular]
   Genes: (SLC7A8 and SLC3A2) or SLC7A5

1237. HMR_5805
   cysteine [cytosol] + homoserine [extracellular] + Na+ [extracellular] → cysteine [extracellular] + homoserine [cytosol] + Na+ [cytosol]
   Genes: SLC7A6

1238. (reversible) (HMR_5492_REV)
   cysteine [extracellular] + glutamine [cytosol] → cysteine [cytosol] + glutamine [extracellular]
   Genes: SLC7A5 and SLC3A2

1239. HMR_5820
   cysteine [cytosol] + isoleucine [extracellular] + Na+ [extracellular] → cysteine [extracellular] + isoleucine [cytosol] + Na+ [cytosol]
   Genes: SLC7A6

1240. (reversible) (HMR_5504_REV)
   cysteine [extracellular] + serine [cytosol] → cysteine [cytosol] + serine [extracellular]
   Genes: SLC7A5

1241. (reversible) (HMR_5479_REV)
   alanine [extracellular] + cysteine [cytosol] → alanine [cytosol] + cysteine [extracellular]
   Genes: SLC7A5

1242. (reversible) (HMR_5515_REV)
   cysteine [extracellular] + methionine [cytosol] → cysteine [cytosol] + methionine [extracellular]
   Genes: SLC7A5

1243. (reversible) (HMR_5552_REV)
   asparagine [extracellular] + cysteine [cytosol] → asparagine [cytosol] + cysteine [extracellular]
   Genes: SLC7A5

1244. (reversible) (HMR_5525_REV)
   cysteine [extracellular] + tryptophan [cytosol] → cysteine [cytosol] + tryptophan [extracellular]
   Genes: SLC7A5

1245. HMR_5512
   methionine [cytosol] + tryptophan [extracellular] → methionine [extracellular] + tryptophan [cytosol]
   Genes: SLC7A5

1246. HMR_5324
   methionine [extracellular] + Na+ [extracellular] → methionine [cytosol] + Na+ [cytosol]
   Genes: SLC6A15 or SLC38A2 or SLC22A5

1247. HMR_5073
   methionine [cytosol] → methionine [extracellular]
   Genes: (SLC7A8 and SLC3A2) or SLC7A2 or SLC7A5 or SLC36A1 or SLC7A1 or SLC43A1 or SLC7A7 or SLC43A2

1248. HMR_5516
   leucine [cytosol] + methionine [extracellular] → leucine [extracellular] + methionine [cytosol]
   Genes: SLC7A5 and SLC3A2

1249. HMR_5315
   leucine [extracellular] + Na+ [extracellular] → leucine [cytosol] + Na+ [cytosol]
   Genes: SLC7A2 or SLC6A15 or SLC38A2 or SLC7A1 or SLC3A2

1250. HMR_5085
   leucine [cytosol] → leucine [extracellular]
   Genes: (SLC7A8 and SLC3A2) or SLC7A2 or SLC7A5 or SLC36A1 or SLC7A1 or SLC43A1 or SLC7A7 or SLC43A2

1251. HMR_5561
   homoserine [cytosol] + leucine [extracellular] → homoserine [extracellular] + leucine [cytosol]
   Genes: SLC7A5

1252. HMR_5797
   glycine [cytosol] + homoserine [extracellular] + Na+ [extracellular] → glycine [extracellular] + homoserine [cytosol] + Na+ [cytosol]
   Genes: SLC7A6

1253. HMR_5595
   glycine [extracellular] + leucine [cytosol] + Na+ [extracellular] → glycine [cytosol] + leucine [extracellular] + Na+ [cytosol]
   Genes: SLC7A6 or SLC7A5

1254. HMR_5472
   glycine [cytosol] + isoleucine [extracellular] → glycine [extracellular] + isoleucine [cytosol]
   Genes: SLC7A5

1255. HMR_5596
   glycine [extracellular] + Na+ [extracellular] + proline [cytosol] → glycine [cytosol] + Na+ [cytosol] + proline [extracellular]
   Genes: SLC7A6 or SLC7A5

1256. HMR_5632
   glycine [cytosol] + Na+ [extracellular] + serine [extracellular] → glycine [extracellular] + Na+ [cytosol] + serine [cytosol]
   Genes: SLC7A6 or SLC7A5

1257. HMR_5598
   glycine [extracellular] + Na+ [extracellular] + valine [cytosol] → glycine [cytosol] + Na+ [cytosol] + valine [extracellular]
   Genes: SLC7A6 or SLC7A5

1258. HMR_5647
   glycine [cytosol] + methionine [extracellular] + Na+ [extracellular] → glycine [extracellular] + methionine [cytosol] + Na+ [cytosol]
   Genes: SLC7A6 or SLC7A5

1259. HMR_5599
   glycine [extracellular] + Na+ [extracellular] + threonine [cytosol] → glycine [cytosol] + Na+ [cytosol] + threonine [extracellular]
   Genes: SLC7A6 or SLC7A5

1260. HMR_5662
   glycine [cytosol] + Na+ [extracellular] + tryptophan [extracellular] → glycine [extracellular] + Na+ [cytosol] + tryptophan [cytosol]
   Genes: SLC7A6 or SLC7A5

1261. HMR_5600
   glycine [extracellular] + homoserine [cytosol] + Na+ [extracellular] → glycine [cytosol] + homoserine [extracellular] + Na+ [cytosol]
   Genes: SLC7A6 or SLC7A5

1262. HMR_5677
   glycine [cytosol] + Na+ [extracellular] + phenylalanine [extracellular] → glycine [extracellular] + Na+ [cytosol] + phenylalanine [cytosol]
   Genes: SLC7A6

1263. HMR_5601
   glycine [extracellular] + isoleucine [cytosol] + Na+ [extracellular] → glycine [cytosol] + isoleucine [extracellular] + Na+ [cytosol]
   Genes: SLC7A6 or SLC7A5

1264. HMR_5692
   glycine [cytosol] + Na+ [extracellular] + tyrosine [extracellular] → glycine [extracellular] + Na+ [cytosol] + tyrosine [cytosol]
   Genes: SLC7A6

1265. HMR_5827
   glycine [extracellular] + lysine [cytosol] + Na+ [extracellular] → glycine [cytosol] + lysine [extracellular] + Na+ [cytosol]
   Genes: SLC7A6

1266. HMR_5722
   glycine [cytosol] + leucine [extracellular] + Na+ [extracellular] → glycine [extracellular] + leucine [cytosol] + Na+ [cytosol]
   Genes: SLC7A6

1267. HMR_5829
   glycine [extracellular] + Na+ [extracellular] + ornithine [cytosol] → glycine [cytosol] + Na+ [cytosol] + ornithine [extracellular]
   Genes: SLC7A6

1268. HMR_5737
   glycine [cytosol] + Na+ [extracellular] + proline [extracellular] → glycine [extracellular] + Na+ [cytosol] + proline [cytosol]
   Genes: SLC7A6

1269. HMR_5831
   citrulline [cytosol] + glycine [extracellular] + Na+ [extracellular] → citrulline [extracellular] + glycine [cytosol] + Na+ [cytosol]
   Genes: SLC7A6

1270. HMR_5767
   glycine [cytosol] + Na+ [extracellular] + valine [extracellular] → glycine [extracellular] + Na+ [cytosol] + valine [cytosol]
   Genes: SLC7A6

1271. HMR_6371
   glycine [extracellular] + H+ [extracellular] → glycine [cytosol] + H+ [cytosol]
   Genes: SLC36A1 or SLC36A4

1272. HMR_5782
   glycine [cytosol] + Na+ [extracellular] + threonine [extracellular] → glycine [extracellular] + Na+ [cytosol] + threonine [cytosol]
   Genes: SLC7A6

1273. (reversible) (HMR_5460_REV)
   glycine [extracellular] + serine [cytosol] → glycine [cytosol] + serine [extracellular]
   Genes: SLC7A5 or SLC3A2

1274. HMR_5812
   glycine [cytosol] + isoleucine [extracellular] + Na+ [extracellular] → glycine [extracellular] + isoleucine [cytosol] + Na+ [cytosol]
   Genes: SLC7A6

1275. (reversible) (HMR_5461_REV)
   glycine [extracellular] + methionine [cytosol] → glycine [cytosol] + methionine [extracellular]
   Genes: SLC7A5

1276. (reversible) (HMR_5459_REV)
   glutamine [extracellular] + glycine [cytosol] → glutamine [cytosol] + glycine [extracellular]
   Genes: SLC7A5

1277. HMR_5724
   glutamine [cytosol] + leucine [extracellular] + Na+ [extracellular] → glutamine [extracellular] + leucine [cytosol] + Na+ [cytosol]
   Genes: SLC7A6

1278. HMR_6380
   glutamine [extracellular] + H+ [cytosol] + Na+ [extracellular] → glutamine [cytosol] + H+ [extracellular] + Na+ [cytosol]
   Genes: SLC38A2

1279. HMR_5739
   glutamine [cytosol] + Na+ [extracellular] + proline [extracellular] → glutamine [extracellular] + Na+ [cytosol] + proline [cytosol]
   Genes: SLC7A6

1280. Transport of Glutamine by Y+Lat1 Or Y+Lat2 with Symporter of H (GLNyLATthc)
   arginine [cytosol] + glutamine [extracellular] + H+ [extracellular] → arginine [extracellular] + glutamine [cytosol] + H+ [cytosol]
   Genes: (SLC7A6 and SLC3A2) or (SLC7A7 and SLC3A2)

1281. HMR_5769
   glutamine [cytosol] + Na+ [extracellular] + valine [extracellular] → glutamine [extracellular] + Na+ [cytosol] + valine [cytosol]
   Genes: SLC7A6

1282. (reversible) (HMR_5078_REV)
   glutamine [extracellular] → glutamine [cytosol]
   Genes: (SLC7A8 and SLC3A2) or SLC7A2 or SLC7A5 or SLC36A1 or SLC7A1 or SLC43A1 or SLC7A7 or SLC43A2

1283. HMR_5784
   glutamine [cytosol] + Na+ [extracellular] + threonine [extracellular] → glutamine [extracellular] + Na+ [cytosol] + threonine [cytosol]
   Genes: SLC7A6 or SLC1A5

1284. (reversible) (HMR_5487_REV)
   glutamine [extracellular] + serine [cytosol] → glutamine [cytosol] + serine [extracellular]
   Genes: SLC7A5 or SLC3A2

1285. HMR_5799
   glutamine [cytosol] + homoserine [extracellular] + Na+ [extracellular] → glutamine [extracellular] + homoserine [cytosol] + Na+ [cytosol]
   Genes: SLC7A6

1286. (reversible) (HMR_5488_REV)
   glutamine [extracellular] + methionine [cytosol] → glutamine [cytosol] + methionine [extracellular]
   Genes: SLC7A5

1287. HMR_5814
   glutamine [cytosol] + isoleucine [extracellular] + Na+ [extracellular] → glutamine [extracellular] + isoleucine [cytosol] + Na+ [cytosol]
   Genes: SLC7A6

1288. (reversible) (HMR_5489_REV)
   glutamine [extracellular] + tryptophan [cytosol] → glutamine [cytosol] + tryptophan [extracellular]
   Genes: SLC7A5

1289. HMR_5523
   phenylalanine [cytosol] + tryptophan [extracellular] → phenylalanine [extracellular] + tryptophan [cytosol]
   Genes: SLC7A5

1290. HMR_5513
   methionine [cytosol] + phenylalanine [extracellular] → methionine [extracellular] + phenylalanine [cytosol]
   Genes: SLC7A5

1291. HMR_5521
   homoserine [cytosol] + methionine [extracellular] → homoserine [extracellular] + methionine [cytosol]
   Genes: SLC7A5

1292. HMR_5800
   homoserine [extracellular] + Na+ [extracellular] + serine [cytosol] → homoserine [cytosol] + Na+ [cytosol] + serine [extracellular]
   Genes: SLC7A6

1293. HMR_5441
   homoserine [cytosol] → homoserine [extracellular]
   Genes: SLC43A1

1294. HMR_5801
   homoserine [extracellular] + methionine [cytosol] + Na+ [extracellular] → homoserine [cytosol] + methionine [extracellular] + Na+ [cytosol]
   Genes: SLC7A6

1295. HMR_5510
   homoserine [cytosol] + serine [extracellular] → homoserine [extracellular] + serine [cytosol]
   Genes: SLC7A5

1296. HMR_5802
   homoserine [extracellular] + Na+ [extracellular] + tryptophan [cytosol] → homoserine [cytosol] + Na+ [cytosol] + tryptophan [extracellular]
   Genes: SLC7A6

1297. HMR_5531
   homoserine [cytosol] + tryptophan [extracellular] → homoserine [extracellular] + tryptophan [cytosol]
   Genes: SLC7A5 or ABCA1

1298. HMR_5803
   homoserine [extracellular] + Na+ [extracellular] + phenylalanine [cytosol] → homoserine [cytosol] + Na+ [cytosol] + phenylalanine [extracellular]
   Genes: SLC7A6

1299. HMR_5540
   homoserine [cytosol] + phenylalanine [extracellular] → homoserine [extracellular] + phenylalanine [cytosol]
   Genes: SLC7A5 or ABCA1

1300. HMR_5804
   homoserine [extracellular] + Na+ [extracellular] + tyrosine [cytosol] → homoserine [cytosol] + Na+ [cytosol] + tyrosine [extracellular]
   Genes: SLC7A6

1301. HMR_5548
   homoserine [cytosol] + tyrosine [extracellular] → homoserine [extracellular] + tyrosine [cytosol]
   Genes: SLC7A5

1302. HMR_5806
   homoserine [extracellular] + leucine [cytosol] + Na+ [extracellular] → homoserine [cytosol] + leucine [extracellular] + Na+ [cytosol]
   Genes: SLC7A6

1303. HMR_5566
   homoserine [cytosol] + proline [extracellular] → homoserine [extracellular] + proline [cytosol]
   Genes: SLC7A5

1304. HMR_5807
   homoserine [extracellular] + Na+ [extracellular] + proline [cytosol] → homoserine [cytosol] + Na+ [cytosol] + proline [extracellular]
   Genes: SLC7A6

1305. HMR_5573
   homoserine [cytosol] + valine [extracellular] → homoserine [extracellular] + valine [cytosol]
   Genes: SLC7A5

1306. HMR_5809
   homoserine [extracellular] + Na+ [extracellular] + valine [cytosol] → homoserine [cytosol] + Na+ [cytosol] + valine [extracellular]
   Genes: SLC7A6

1307. HMR_5575
   homoserine [cytosol] + threonine [extracellular] → homoserine [extracellular] + threonine [cytosol]
   Genes: SLC7A5

1308. HMR_5810
   homoserine [extracellular] + Na+ [extracellular] + threonine [cytosol] → homoserine [cytosol] + Na+ [cytosol] + threonine [extracellular]
   Genes: SLC7A6

1309. HMR_5577
   homoserine [cytosol] + isoleucine [extracellular] → homoserine [extracellular] + isoleucine [cytosol]
   Genes: SLC7A5

1310. HMR_5811
   homoserine [extracellular] + isoleucine [cytosol] + Na+ [extracellular] → homoserine [cytosol] + isoleucine [extracellular] + Na+ [cytosol]
   Genes: SLC7A6

1311. HMR_5645
   homoserine [cytosol] + Na+ [extracellular] + serine [extracellular] → homoserine [extracellular] + Na+ [cytosol] + serine [cytosol]
   Genes: SLC7A6 or SLC7A5

1312. HMR_5897
   homoserine [extracellular] + lysine [cytosol] + Na+ [extracellular] → homoserine [cytosol] + lysine [extracellular] + Na+ [cytosol]
   Genes: SLC7A6

1313. HMR_5660
   homoserine [cytosol] + methionine [extracellular] + Na+ [extracellular] → homoserine [extracellular] + methionine [cytosol] + Na+ [cytosol]
   Genes: SLC7A6 or SLC7A5

1314. HMR_5898
   arginine [cytosol] + homoserine [extracellular] + Na+ [extracellular] → arginine [extracellular] + homoserine [cytosol] + Na+ [cytosol]
   Genes: SLC7A6

1315. HMR_5675
   homoserine [cytosol] + Na+ [extracellular] + tryptophan [extracellular] → homoserine [extracellular] + Na+ [cytosol] + tryptophan [cytosol]
   Genes: SLC7A6 or SLC7A5

1316. HMR_5899
   homoserine [extracellular] + Na+ [extracellular] + ornithine [cytosol] → homoserine [cytosol] + Na+ [cytosol] + ornithine [extracellular]
   Genes: SLC7A6

1317. HMR_5690
   homoserine [cytosol] + Na+ [extracellular] + phenylalanine [extracellular] → homoserine [extracellular] + Na+ [cytosol] + phenylalanine [cytosol]
   Genes: SLC7A6

1318. HMR_5900
   histidine [cytosol] + homoserine [extracellular] + Na+ [extracellular] → histidine [extracellular] + homoserine [cytosol] + Na+ [cytosol]
   Genes: SLC7A6

1319. Transport of Histidine by Y+Lat1 Or Y+Lat2 with Symporter of H (HISyLATthc)
   arginine [cytosol] + H+ [extracellular] + histidine [extracellular] → arginine [extracellular] + H+ [cytosol] + histidine [cytosol]
   Genes: (SLC7A6 and SLC3A2) or (SLC7A7 and SLC3A2)

1320. HMR_5845
   histidine [cytosol] + Na+ [extracellular] + serine [extracellular] → histidine [extracellular] + Na+ [cytosol] + serine [cytosol]
   Genes: SLC7A6

1321. (reversible) (HMR_5070_REV)
   histidine [extracellular] → histidine [cytosol]
   Genes: (SLC7A8 and SLC3A2) or SLC7A2 or SLC7A5 or SLC36A1 or SLC7A1 or SLC43A1 or SLC7A7 or SLC43A2

1322. HMR_5850
   histidine [cytosol] + methionine [extracellular] + Na+ [extracellular] → histidine [extracellular] + methionine [cytosol] + Na+ [cytosol]
   Genes: SLC7A6

1323. (reversible) (HMR_5580_REV)
   histidine [extracellular] + lysine [cytosol] → histidine [cytosol] + lysine [extracellular]
   Genes: SLC7A6 or SLC7A5

1324. HMR_5855
   histidine [cytosol] + Na+ [extracellular] + tryptophan [extracellular] → histidine [extracellular] + Na+ [cytosol] + tryptophan [cytosol]
   Genes: SLC7A6

1325. (reversible) (HMR_5585_REV)
   histidine [extracellular] + ornithine [cytosol] → histidine [cytosol] + ornithine [extracellular]
   Genes: SLC7A6 or SLC7A5

1326. HMR_5860
   histidine [cytosol] + Na+ [extracellular] + phenylalanine [extracellular] → histidine [extracellular] + Na+ [cytosol] + phenylalanine [cytosol]
   Genes: SLC7A6

1327. HMR_5502
   phenylalanine [cytosol] + serine [extracellular] → phenylalanine [extracellular] + serine [cytosol]
   Genes: SLC7A5

1328. HMR_5535
   leucine [cytosol] + phenylalanine [extracellular] → leucine [extracellular] + phenylalanine [cytosol]
   Genes: SLC7A5 or ABCA1

1329. HMR_5562
   isoleucine [cytosol] + leucine [extracellular] → isoleucine [extracellular] + leucine [cytosol]
   Genes: SLC7A5

1330. HMR_5316
   isoleucine [extracellular] + Na+ [extracellular] → isoleucine [cytosol] + Na+ [cytosol]
   Genes: SLC6A15

1331. HMR_5092
   isoleucine [cytosol] → isoleucine [extracellular]
   Genes: (SLC7A8 and SLC3A2) or SLC7A2 or SLC7A5 or SLC36A1 or SLC7A1 or SLC43A1 or SLC7A7 or SLC43A2

1332. HMR_5815
   isoleucine [extracellular] + Na+ [extracellular] + serine [cytosol] → isoleucine [cytosol] + Na+ [cytosol] + serine [extracellular]
   Genes: SLC7A6

1333. HMR_5511
   isoleucine [cytosol] + serine [extracellular] → isoleucine [extracellular] + serine [cytosol]
   Genes: SLC7A5

1334. HMR_5816
   isoleucine [extracellular] + methionine [cytosol] + Na+ [extracellular] → isoleucine [cytosol] + methionine [extracellular] + Na+ [cytosol]
   Genes: SLC7A6

1335. HMR_5522
   isoleucine [cytosol] + methionine [extracellular] → isoleucine [extracellular] + methionine [cytosol]
   Genes: SLC7A5

1336. HMR_5817
   isoleucine [extracellular] + Na+ [extracellular] + tryptophan [cytosol] → isoleucine [cytosol] + Na+ [cytosol] + tryptophan [extracellular]
   Genes: SLC7A6

1337. HMR_5532
   isoleucine [cytosol] + tryptophan [extracellular] → isoleucine [extracellular] + tryptophan [cytosol]
   Genes: SLC7A5 or ABCA1

1338. HMR_5818
   isoleucine [extracellular] + Na+ [extracellular] + phenylalanine [cytosol] → isoleucine [cytosol] + Na+ [cytosol] + phenylalanine [extracellular]
   Genes: SLC7A6

1339. HMR_5541
   isoleucine [cytosol] + phenylalanine [extracellular] → isoleucine [extracellular] + phenylalanine [cytosol]
   Genes: SLC7A5 or ABCA1

1340. HMR_5819
   isoleucine [extracellular] + Na+ [extracellular] + tyrosine [cytosol] → isoleucine [cytosol] + Na+ [cytosol] + tyrosine [extracellular]
   Genes: SLC7A6

1341. HMR_5549
   isoleucine [cytosol] + tyrosine [extracellular] → isoleucine [extracellular] + tyrosine [cytosol]
   Genes: SLC7A5

1342. HMR_5821
   isoleucine [extracellular] + leucine [cytosol] + Na+ [extracellular] → isoleucine [cytosol] + leucine [extracellular] + Na+ [cytosol]
   Genes: SLC7A6

1343. HMR_5567
   isoleucine [cytosol] + proline [extracellular] → isoleucine [extracellular] + proline [cytosol]
   Genes: SLC7A5

1344. HMR_5822
   isoleucine [extracellular] + Na+ [extracellular] + proline [cytosol] → isoleucine [cytosol] + Na+ [cytosol] + proline [extracellular]
   Genes: SLC7A6

1345. HMR_5574
   isoleucine [cytosol] + valine [extracellular] → isoleucine [extracellular] + valine [cytosol]
   Genes: SLC7A5

1346. HMR_5824
   isoleucine [extracellular] + Na+ [extracellular] + valine [cytosol] → isoleucine [cytosol] + Na+ [cytosol] + valine [extracellular]
   Genes: SLC7A6

1347. HMR_5576
   isoleucine [cytosol] + threonine [extracellular] → isoleucine [extracellular] + threonine [cytosol]
   Genes: SLC7A5

1348. HMR_5825
   isoleucine [extracellular] + Na+ [extracellular] + threonine [cytosol] → isoleucine [cytosol] + Na+ [cytosol] + threonine [extracellular]
   Genes: SLC7A6

1349. HMR_5646
   isoleucine [cytosol] + Na+ [extracellular] + serine [extracellular] → isoleucine [extracellular] + Na+ [cytosol] + serine [cytosol]
   Genes: SLC7A6 or SLC7A5

1350. HMR_5826
   homoserine [cytosol] + isoleucine [extracellular] + Na+ [extracellular] → homoserine [extracellular] + isoleucine [cytosol] + Na+ [cytosol]
   Genes: SLC7A6

1351. HMR_5901
   citrulline [cytosol] + homoserine [extracellular] + Na+ [extracellular] → citrulline [extracellular] + homoserine [cytosol] + Na+ [cytosol]
   Genes: SLC7A6

1352. HMR_5705
   homoserine [cytosol] + Na+ [extracellular] + tyrosine [extracellular] → homoserine [extracellular] + Na+ [cytosol] + tyrosine [cytosol]
   Genes: SLC7A6

1353. HMR_6379
   homoserine [extracellular] + Na+ [extracellular] → homoserine [cytosol] + Na+ [cytosol]
   Genes: SLC7A2 or SLC7A1

1354. HMR_5735
   homoserine [cytosol] + leucine [extracellular] + Na+ [extracellular] → homoserine [extracellular] + leucine [cytosol] + Na+ [cytosol]
   Genes: SLC7A6

1355. HMR_6383
   H+ [cytosol] + homoserine [extracellular] + Na+ [extracellular] → H+ [extracellular] + homoserine [cytosol] + Na+ [cytosol]
   Genes: SLC7A2 or SLC7A1

1356. HMR_5750
   homoserine [cytosol] + Na+ [extracellular] + proline [extracellular] → homoserine [extracellular] + Na+ [cytosol] + proline [cytosol]
   Genes: SLC7A6

1357. (reversible) (HMR_5441_REV)
   homoserine [extracellular] → homoserine [cytosol]
   Genes: SLC43A1

1358. HMR_5780
   homoserine [cytosol] + Na+ [extracellular] + valine [extracellular] → homoserine [extracellular] + Na+ [cytosol] + valine [cytosol]
   Genes: SLC7A6

1359. (reversible) (HMR_5510_REV)
   homoserine [extracellular] + serine [cytosol] → homoserine [cytosol] + serine [extracellular]
   Genes: SLC7A5

1360. HMR_5795
   homoserine [cytosol] + Na+ [extracellular] + threonine [extracellular] → homoserine [extracellular] + Na+ [cytosol] + threonine [cytosol]
   Genes: SLC7A6

1361. (reversible) (HMR_5521_REV)
   homoserine [extracellular] + methionine [cytosol] → homoserine [cytosol] + methionine [extracellular]
   Genes: SLC7A5

1362. (reversible) (HMR_5471_REV)
   glycine [extracellular] + homoserine [cytosol] → glycine [cytosol] + homoserine [extracellular]
   Genes: SLC7A5

1363. Transport of Glycine   via Proton Symport, Reversible, Lysosomal (reversible) (GLYt2rL_REV), EC 2.7.1.31
   glycine [cytosol] + H+ [cytosol] → glycine [lysosome] + H+ [lysosome]
   Genes: SLC36A1

1364. HMR_5053
   glycine [lysosome] → glycine [cytosol]
   Genes: SLC36A1

1365. Hydrolysis of Glycylycine for Uptake (reversible) (No1) (GLYGLYCNc_REVNo1)
   2 glycine [cytosol] + 4.4803e-06 prot_Q96KP4 [extracellular] → H2O [cytosol] + Glycyl-Glycine [cytosol]
   Genes: CNDP2

1366. Hydrolysis of Glycylycine for Uptake (No1) (GLYGLYCNcNo1)
   H2O [cytosol] + Glycyl-Glycine [cytosol] + 4.4803e-06 prot_Q96KP4 [extracellular] → 2 glycine [cytosol]
   Genes: CNDP2

1367. Hydrolysis of Glycylsarcosine for Uptake (reversible) (No1) (GLYSARCNc_REVNo1)
   glycine [cytosol] + sarcosine [cytosol] + 6.6677e-06 prot_O14773 [extracellular] → H2O [cytosol] + Glycylsarcosine [cytosol]
   Genes: TPP1